Metabolic pathways - Pelagerythrobacter marensis (part 6 of 7)
KEGG pathway amx01100
Organism: Pelagerythrobacter marensis (Prokaryotes > Bacteria > Alphaproteobacteria > Pelagerythrobacter)
Genes are placed on KEGG's reference pathway by orthology. The organism may not use every step.

Further reactions:
- Mandelonitrile <=> Prunasin. Prunasin + H2O <=> Mandelonitrile + D-Glucose (R02558, EC 3.2.1.21). Catalysed by beta-glucosidase: AM2010_213, AM2010_2140; beta-glucosidase: AM2010_217.
- Prunasin <=> Amygdalin. Prunasin + D-Glucose <=> Amygdalin + H2O (R02985, EC 3.2.1.21). Catalysed by beta-glucosidase: AM2010_213, AM2010_2140; beta-glucosidase: AM2010_217.
- Quercetin <=> Isoquercitrin. Isoquercitrin + H2O <=> Quercetin + beta-D-Glucose (R13065, EC 3.2.1.21). Catalysed by beta-glucosidase: AM2010_213, AM2010_2140; beta-glucosidase: AM2010_217.
- 4-Coumaryl alcohol <=> p-Hydroxyphenyl lignin (R04007, EC 1.11.1.21). Catalysed by catalase-peroxidase: AM2010_1957.
- Coniferyl alcohol <=> Guaiacyl lignin (R02596, EC 1.11.1.21). Catalysed by catalase-peroxidase: AM2010_1957.
- Sinapyl alcohol <=> Syringyl lignin (R03919, EC 1.11.1.21). Catalysed by catalase-peroxidase: AM2010_1957.
- Itaconate <=> Itaconyl-CoA. ATP + Itaconate + CoA <=> ADP + Orthophosphate + Itaconyl-CoA (R02404, EC 6.2.1.5). Catalysed by succinyl-CoA synthetase alpha subunit: AM2010_540; succinyl-CoA synthetase beta subunit: AM2010_2157.
- GTP <=> GMP. GTP + H2O <=> GMP + Diphosphate (R00426, EC 3.6.1.9). Catalysed by nucleoside triphosphate diphosphatase: AM2010_958.
- GTP <=> Guanosine 3'-diphosphate 5'-triphosphate. ATP + GTP <=> AMP + Guanosine 3'-diphosphate 5'-triphosphate (R00429, EC 2.7.6.5). Catalysed by GTP diphosphokinase / guanosine-3',5'-bis(diphosphate) 3'-diphosphatase: AM2010_1705.
- Guanosine 3'-diphosphate 5'-triphosphate <=> Guanosine 3',5'-bis(diphosphate). Guanosine 3'-diphosphate 5'-triphosphate + H2O <=> Guanosine 3',5'-bis(diphosphate) + Orthophosphate (R03409, EC 3.6.1.11, 3.6.1.40). Catalysed by exopolyphosphatase / guanosine-5'-triphosphate,3'-diphosphate pyrophosphatase: AM2010_20, AM2010_491.
- Guanosine 3',5'-bis(diphosphate) <=> GDP. Guanosine 3',5'-bis(diphosphate) + H2O <=> GDP + Diphosphate (R00336, EC 3.1.7.2). Catalysed by GTP diphosphokinase / guanosine-3',5'-bis(diphosphate) 3'-diphosphatase: AM2010_1705.
- GDP <=> GTP. GTP + Pyruvate <=> GDP + Phosphoenolpyruvate (R00430, EC 2.7.1.40). Catalysed by pyruvate kinase: AM2010_1975.
- Xanthosine 5'-phosphate <=> Xanthosine. Xanthosine 5'-phosphate + H2O <=> Xanthosine + Orthophosphate (R02719, EC 3.1.3.5). Catalysed by 5'-nucleotidase: AM2010_2496; 5'/3'-nucleotidase: AM2010_272.
- dGTP <=> dGMP. dGTP + H2O <=> dGMP + Diphosphate (R01855, EC 3.6.1.-). Catalysed by XTP/dITP diphosphohydrolase: AM2010_898.
- dGTP <=> Deoxyguanosine. dGTP + H2O <=> Deoxyguanosine + Triphosphate (R01856, EC 3.1.5.1). Catalysed by dGTPase: AM2010_1267.
- Deoxyguanosine <=> dGMP. dGMP + H2O <=> Deoxyguanosine + Orthophosphate (R01968, EC 3.1.3.5). Catalysed by 5'-nucleotidase: AM2010_2496; 5'/3'-nucleotidase: AM2010_272.
- Dihydrofolate <=> Folate. Dihydrofolate + NAD+ <=> Folate + NADH + H+ (R02235, EC 1.5.1.3). Catalysed by dihydrofolate reductase: AM2010_2147.
- Folate <=> Tetrahydrofolate. Tetrahydrofolate + 2 NAD+ <=> Folate + 2 NADH + 2 H+ (R00937, EC 1.5.1.3). Catalysed by dihydrofolate reductase: AM2010_2147.
- Tetrahydrofolate <=> 10-Formyltetrahydrofolate. 10-Formyltetrahydrofolate + H2O <=> Formate + Tetrahydrofolate (R00944, EC 3.5.1.10). Catalysed by formyltetrahydrofolate deformylase: AM2010_1955.
- Folinic acid <=> 5,10-Methenyltetrahydrofolate. ATP + Folinic acid + H+ <=> ADP + Orthophosphate + 5,10-Methenyltetrahydrofolate (R02301, EC 6.3.3.2). Catalysed by 5-formyltetrahydrofolate cyclo-ligase: AM2010_1056.
- Tetrahydrofolate <=> 10-Formyltetrahydrofolate. L-Methionyl-tRNA + 10-Formyltetrahydrofolate <=> Tetrahydrofolate + N-Formylmethionyl-tRNA (R03940, EC 2.1.2.9). Catalysed by methionyl-tRNA formyltransferase: AM2010_1231.
- Tetrahydrofolate <=> 5,10-Methenyltetrahydrofolate. 5'-Phosphoribosylglycinamide + 5,10-Methenyltetrahydrofolate + H2O <=> 5'-Phosphoribosyl-N-formylglycinamide + Tetrahydrofolate (R04326, EC 2.1.2.2). Catalysed by phosphoribosylglycinamide formyltransferase 1: AM2010_1517.
- Folate <=> Tetrahydrofolate. Tetrahydrofolate + 2 NADP+ <=> Folate + 2 NADPH + 2 H+ (R00940, EC 1.5.1.3). Catalysed by dihydrofolate reductase: AM2010_2147.
- Dihydrofolate <=> Folate. Dihydrofolate + NADP+ <=> Folate + NADPH + H+ (R02236, EC 1.5.1.3). Catalysed by dihydrofolate reductase: AM2010_2147.
- L-Methionine <=> Methanethiol. O-Acetyl-L-homoserine + Methanethiol <=> L-Methionine + Acetate (R00651, EC 2.5.1.49). Catalysed by O-acetylhomoserine (thiol)-lyase: AM2010_1003.
- Thiosulfate <=> Sulfite. Thiosulfate + Cyanide ion <=> Sulfite + Thiocyanate (R01931, EC 2.8.1.1). Catalysed by thiosulfate/3-mercaptopyruvate sulfurtransferase: AM2010_459.
- AMP <=> Adenine. AMP + H2O <=> Adenine + D-Ribose 5-phosphate (R00182, EC 3.2.2.4). Catalysed by AMP nucleosidase: AM2010_652.
- Adenosine <=> Adenine. Adenosine + Orthophosphate <=> Adenine + alpha-D-Ribose 1-phosphate (R01561, EC 2.4.2.1). Catalysed by purine-nucleoside/S-methyl-5'-thioadenosine phosphorylase / adenosine deaminase: AM2010_2128.
- AMP <=> Adenine. AMP + Diphosphate <=> Adenine + 5-Phospho-alpha-D-ribose 1-diphosphate (R00190, EC 2.4.2.7). Catalysed by adenine phosphoribosyltransferase: AM2010_2124.
- ATP <=> AMP. ATP + H2O <=> AMP + Diphosphate (R00087, EC 3.6.1.9). Catalysed by nucleoside triphosphate diphosphatase: AM2010_958.
- dATP <=> dADP. dATP + Pyruvate <=> dADP + Phosphoenolpyruvate (R01138, EC 2.7.1.40). Catalysed by pyruvate kinase: AM2010_1975.
- dADP <=> dAMP. ATP + dAMP <=> ADP + dADP (R01547, EC 2.7.4.3). Catalysed by adenylate kinase: AM2010_522.
- dAMP <=> Deoxyadenosine. dAMP + H2O <=> Deoxyadenosine + Orthophosphate (R02088, EC 3.1.3.5). Catalysed by 5'-nucleotidase: AM2010_2496; 5'/3'-nucleotidase: AM2010_272.
- L-Methionine <=> Methanethiol. L-Methionine + H2O <=> Methanethiol + Ammonia + 2-Oxobutanoate (R00654, EC 4.4.1.11). Catalysed by methionine-gamma-lyase: AM2010_1719.
- L-Methionine <=> L-Methionine S-oxide. L-Methionine + Thioredoxin disulfide + H2O <=> L-Methionine S-oxide + Thioredoxin (R02025, EC 1.8.4.14). Catalysed by L-methionine (R)-S-oxide reductase: AM2010_2232.
- Cob(I)yrinate a,c diamide <=> Adenosyl cobyrinate a,c diamide. Cob(I)yrinate a,c diamide + ATP <=> Adenosyl cobyrinate a,c diamide + Triphosphate (R05220, EC 2.5.1.17). Catalysed by cob(I)alamin adenosyltransferase: AM2010_2027.
- 1-(5'-Phosphoribosyl)-5-amino-4-imidazolecarboxamide <=> 5-Amino-4-imidazolecarboxyamide. 1-(5'-Phosphoribosyl)-5-amino-4-imidazolecarboxamide + Diphosphate <=> 5-Amino-4-imidazolecarboxyamide + 5-Phospho-alpha-D-ribose 1-diphosphate (R04378, EC 2.4.2.7). Catalysed by adenine phosphoribosyltransferase: AM2010_2124.
- Dimethylallyl diphosphate <=> tRNA containing 6-isopentenyladenosine. Dimethylallyl diphosphate + tRNA adenine <=> Diphosphate + tRNA containing 6-isopentenyladenosine (R01122, EC 2.5.1.75). Catalysed by tRNA dimethylallyltransferase: AM2010_805.
- 3-Methyl-2-oxobutanoic acid <=> L-Valine. L-Valine + H2O + NAD+ <=> 3-Methyl-2-oxobutanoic acid + Ammonia + NADH + H+ (R01434, EC 1.4.1.9). Catalysed by leucine dehydrogenase: AM2010_116, AM2010_742.
- 3-Methyl-2-oxobutanoic acid <=> [Dihydrolipoyllysine-residue (2-methylpropanoyl)transferase] S-(2-methylpropanoyl)dihydrolipoyllysine. 3-Methyl-2-oxobutanoic acid + Enzyme N6-(lipoyl)lysine <=> [Dihydrolipoyllysine-residue (2-methylpropanoyl)transferase] S-(2-methylpropanoyl)dihydrolipoyllysine + CO2 (R01701, EC 1.2.4.4). Catalysed by 2-oxoisovalerate dehydrogenase E1 component subunit alpha: AM2010_1061; 2-oxoisovalerate dehydrogenase E1 component subunit beta: AM2010_1060; 2-oxoisovalerate dehydrogenase E1 component: AM2010_1924.
- 2-Oxobutanoate <=> 2-(alpha-Hydroxypropyl)thiamine diphosphate. 2-Oxobutanoate + Thiamin diphosphate <=> 2-(alpha-Hydroxypropyl)thiamine diphosphate + CO2 (R10996, EC 1.2.4.4). Catalysed by 2-oxoisovalerate dehydrogenase E1 component subunit alpha: AM2010_1061; 2-oxoisovalerate dehydrogenase E1 component subunit beta: AM2010_1060; 2-oxoisovalerate dehydrogenase E1 component: AM2010_1924.
- 2-(alpha-Hydroxypropyl)thiamine diphosphate <=> Enzyme N6-(S-propyldihydrolipoyl)lysine. 2-(alpha-Hydroxypropyl)thiamine diphosphate + Enzyme N6-(lipoyl)lysine <=> Enzyme N6-(S-propyldihydrolipoyl)lysine + Thiamin diphosphate (R10997, EC 1.2.4.4). Catalysed by 2-oxoisovalerate dehydrogenase E1 component subunit alpha: AM2010_1061; 2-oxoisovalerate dehydrogenase E1 component subunit beta: AM2010_1060; 2-oxoisovalerate dehydrogenase E1 component: AM2010_1924.
- (S)-3-Methyl-2-oxopentanoic acid <=> L-Isoleucine. L-Isoleucine + NAD+ + H2O <=> (S)-3-Methyl-2-oxopentanoic acid + Ammonia + NADH + H+ (R02196, EC 1.4.1.9). Catalysed by leucine dehydrogenase: AM2010_116, AM2010_742.
- (S)-3-Methyl-2-oxopentanoic acid <=> [Dihydrolipoyllysine-residue (2-methylpropanoyl)transferase] S-(2-methylbutanoyl)dihydrolipoyllysine. (S)-3-Methyl-2-oxopentanoic acid + Enzyme N6-(lipoyl)lysine <=> [Dihydrolipoyllysine-residue (2-methylpropanoyl)transferase] S-(2-methylbutanoyl)dihydrolipoyllysine + CO2 (R04225, EC 1.2.4.4). Catalysed by 2-oxoisovalerate dehydrogenase E1 component subunit alpha: AM2010_1061; 2-oxoisovalerate dehydrogenase E1 component subunit beta: AM2010_1060; 2-oxoisovalerate dehydrogenase E1 component: AM2010_1924.
- (S)-2-Methylbutanoyl-CoA <=> [Dihydrolipoyllysine-residue (2-methylpropanoyl)transferase] S-(2-methylbutanoyl)dihydrolipoyllysine. (S)-2-Methylbutanoyl-CoA + Enzyme N6-(dihydrolipoyl)lysine <=> CoA + [Dihydrolipoyllysine-residue (2-methylpropanoyl)transferase] S-(2-methylbutanoyl)dihydrolipoyllysine (R03174, EC 2.3.1.168). Catalysed by 2-oxoisovalerate dehydrogenase E2 component (dihydrolipoyl transacylase): AM2010_1059.
- D-Fructose 1-phosphate <=> Glycerone phosphate. D-Fructose 1-phosphate <=> Glycerone phosphate + D-Glyceraldehyde (R02568, EC 4.1.2.13). Catalysed by fructose-bisphosphate aldolase, class I: AM2010_1048.
- D-Mannose <=> D-Mannose 6-phosphate. Protein N(pi)-phospho-L-histidine + D-Mannose <=> Protein histidine + D-Mannose 6-phosphate (R02630, EC 2.7.1.191). Catalysed by mannose PTS system EIIA component: AM2010_1223.
- beta-D-Glucose <=> beta-D-Glucose 6-phosphate. ATP + beta-D-Glucose <=> ADP + beta-D-Glucose 6-phosphate (R01600, EC 2.7.1.2). Catalysed by glucokinase: AM2010_261.
- CTP <=> CMP. CTP + H2O <=> CMP + Diphosphate (R00515, EC 3.6.1.9, 3.6.1.-). Catalysed by nucleoside triphosphate diphosphatase: AM2010_958; nucleoside triphosphate pyrophosphatase: AM2010_1128, AM2010_2248.
- CMP <=> Cytidine. CMP + H2O <=> Cytidine + Orthophosphate (R00511, EC 3.1.3.5). Catalysed by 5'-nucleotidase: AM2010_2496; 5'/3'-nucleotidase: AM2010_272.
- Cytidine <=> Uridine. Cytidine + H2O <=> Uridine + Ammonia (R01878, EC 3.5.4.5). Catalysed by cytidine deaminase: AM2010_2652.
- CDP <=> CMP. ATP + CMP <=> ADP + CDP (R00512, EC 2.7.4.25). Catalysed by CMP/dCMP kinase: AM2010_634.
- dCTP <=> dUTP. dCTP + H2O <=> dUTP + Ammonia (R02325, EC 3.5.4.13). Catalysed by dCTP deaminase: AM2010_2318.
- dUDP <=> dUMP. ATP + dUMP <=> ADP + dUDP (R02098, EC 2.7.4.9). Catalysed by dTMP kinase: AM2010_952.
- L-Serine <=> Dehydroalanine. L-Serine <=> Dehydroalanine + H2O (R00590, EC 4.3.1.17). Catalysed by L-serine dehydratase: AM2010_2499.
- L-Serine <=> 5,10-Methylenetetrahydromethanopterin. L-Serine + 5,6,7,8-Tetrahydromethanopterin <=> 5,10-Methylenetetrahydromethanopterin + Glycine + H2O (R09099, EC 2.1.2.1). Catalysed by glycine hydroxymethyltransferase: AM2010_827.
- N-Acetyl-D-glucosamine <=> N-Acetyl-alpha-D-glucosamine 1-phosphate. N-Acetyl-D-glucosamine + ATP <=> N-Acetyl-alpha-D-glucosamine 1-phosphate + ADP (R08968, EC 2.7.1.162, 2.7.1.-). Catalysed by N-acetylmuramate 1-kinase: AM2010_1078.
- Chitobiose <=> N-Acetyl-D-glucosamine. Chitobiose + H2O <=> 2 N-Acetyl-D-glucosamine (R00022, EC 3.2.1.52). Catalysed by beta-N-acetylhexosaminidase: AM2010_396.
- Uroporphyrinogen I <=> Coproporphyrinogen I. Uroporphyrinogen I <=> Coproporphyrinogen I + 4 CO2 (R04972, EC 4.1.1.37). Catalysed by uroporphyrinogen decarboxylase: AM2010_2246.
- Heme <=> Heme O. Heme + H2O + trans,trans-Farnesyl diphosphate <=> Heme O + Diphosphate (R07411, EC 2.5.1.141). Catalysed by heme o synthase: AM2010_1382.
- Heme O <=> Heme A. Heme O + H2O + 2 Acceptor <=> Heme A + 2 Reduced acceptor (R07412, EC 1.17.99.9). Catalysed by heme a synthase: AM2010_2366.
- L-Proline <=> Hydroxyproline. L-Proline + 2-Oxoglutarate + Oxygen <=> Hydroxyproline + Succinate + CO2 (R01252, EC 1.14.11.2). Catalysed by prolyl 4-hydroxylase: AM2010_668.
- Hydroxyproline <=> L-1-Pyrroline-3-hydroxy-5-carboxylate. Hydroxyproline + NAD+ <=> L-1-Pyrroline-3-hydroxy-5-carboxylate + NADH + H+ (R03291, EC 1.5.1.2). Catalysed by pyrroline-5-carboxylate reductase: AM2010_1411.
- Hydroxyproline <=> L-1-Pyrroline-3-hydroxy-5-carboxylate. Hydroxyproline + NADP+ <=> L-1-Pyrroline-3-hydroxy-5-carboxylate + NADPH + H+ (R03293, EC 1.5.1.2). Catalysed by pyrroline-5-carboxylate reductase: AM2010_1411.
- UMP <=> UTP. UTP + H2O <=> UMP + Diphosphate (R00662, EC 3.6.1.9, 3.6.1.-). Catalysed by nucleoside triphosphate diphosphatase: AM2010_958; nucleoside triphosphate pyrophosphatase: AM2010_1128, AM2010_2248.
- UMP <=> Uridine. UMP + H2O <=> Uridine + Orthophosphate (R00963, EC 3.1.3.5). Catalysed by 5'-nucleotidase: AM2010_2496; 5'/3'-nucleotidase: AM2010_272.
- Thiamin diphosphate <=> Thiamin triphosphate. Thiamin diphosphate + ADP <=> Thiamin triphosphate + AMP (R11319, EC 2.7.4.3). Catalysed by adenylate kinase: AM2010_522.
- Inositol 1-phosphate <=> myo-Inositol. Inositol 1-phosphate + H2O <=> myo-Inositol + Orthophosphate (R01185, EC 3.1.3.25). Catalysed by myo-inositol-1(or 4)-monophosphatase: AM2010_1041, AM2010_2156.
- Menaquinone <=> Menaquinol. Menaquinone + H+ + NADH <=> Menaquinol + NAD+ (R02964, EC 1.6.5.2). Catalysed by NAD(P)H dehydrogenase (quinone): AM2010_1884.
- 2-Polyprenyl-6-methoxyphenol <=> 2-Polyprenyl-6-methoxy-1,4-benzoquinone. 2-Polyprenyl-6-methoxyphenol + Oxygen <=> 2-Polyprenyl-6-methoxy-1,4-benzoquinone + H2O (R08773, EC 1.14.13.-). Catalysed by 2-octaprenyl-6-methoxyphenol hydroxylase: AM2010_1799.
- 2-Polyprenyl-6-methoxy-1,4-benzoquinone <=> 2-Polyprenyl-3-methyl-6-methoxy-1,4-benzoquinone. 2-Polyprenyl-6-methoxy-1,4-benzoquinone + S-Adenosyl-L-methionine <=> 2-Polyprenyl-3-methyl-6-methoxy-1,4-benzoquinone + S-Adenosyl-L-homocysteine (R08774). Catalysed by demethylmenaquinone methyltransferase / 2-methoxy-6-polyprenyl-1,4-benzoquinol methylase: AM2010_2699.
- 2-Polyprenyl-3-methyl-6-methoxy-1,4-benzoquinone <=> 2-Polyprenyl-3-methyl-5-hydroxy-6-methoxy-1,4-benzoquinone. 2-Polyprenyl-3-methyl-6-methoxy-1,4-benzoquinone + Reduced acceptor + Oxygen <=> 2-Polyprenyl-3-methyl-5-hydroxy-6-methoxy-1,4-benzoquinone + Acceptor + H2O (R08775, EC 1.14.13.-). Catalysed by 3-demethoxyubiquinol 3-hydroxylase: AM2010_2197.
- Links Ubiquinol and Ubiquinone. 2 Ubiquinol + Oxygen + 4 H+ <=> 2 Ubiquinone + 2 H2O + 4 H+ (R11325, EC 7.1.1.7). Catalysed by cytochrome bd ubiquinol oxidase subunit I: AM2010_1707; cytochrome bd ubiquinol oxidase subunit II: AM2010_1708.
- Carboxynorspermidine <=> Norspermidine. Carboxynorspermidine <=> Norspermidine + CO2 (R09082, EC 4.1.1.96). Catalysed by carboxynorspermidine decarboxylase: AM2010_785.
- meso-2,6-Diaminoheptanedioate <=> UDP-N-acetylmuramoyl-L-alanyl-gamma-D-glutamyl-meso-2,6-diaminopimelate. ATP + UDP-N-acetylmuramoyl-L-alanyl-D-glutamate + meso-2,6-Diaminoheptanedioate <=> ADP + Orthophosphate + UDP-N-acetylmuramoyl-L-alanyl-gamma-D-glutamyl-meso-2,6-diaminopimelate (R02788, EC 6.3.2.13). Catalysed by UDP-N-acetylmuramoyl-L-alanyl-D-glutamate--2,6-diaminopimelate ligase: AM2010_433.
- UDP-N-acetylmuramoyl-L-alanyl-gamma-D-glutamyl-meso-2,6-diaminopimelate <=> UDP-N-acetylmuramoyl-L-alanyl-D-glutamyl-6-carboxy-L-lysyl-D-alanyl-D-alanine. ATP + UDP-N-acetylmuramoyl-L-alanyl-gamma-D-glutamyl-meso-2,6-diaminopimelate + D-Alanyl-D-alanine <=> ADP + Orthophosphate + UDP-N-acetylmuramoyl-L-alanyl-D-glutamyl-6-carboxy-L-lysyl-D-alanyl-D-alanine (R04617, EC 6.3.2.10). Catalysed by UDP-N-acetylmuramoyl-tripeptide--D-alanyl-D-alanine ligase: AM2010_434.
- UDP-N-acetylmuramoyl-L-alanyl-D-glutamyl-6-carboxy-L-lysyl-D-alanyl-D-alanine <=> Undecaprenyl-diphospho-N-acetylmuramoyl-L-alanyl-D-glutamyl-meso-2,6-diaminopimeloyl-D-alanyl-D-alanine. UDP-N-acetylmuramoyl-L-alanyl-D-glutamyl-6-carboxy-L-lysyl-D-alanyl-D-alanine + di-trans,poly-cis-Undecaprenyl phosphate <=> UMP + Undecaprenyl-diphospho-N-acetylmuramoyl-L-alanyl-D-glutamyl-meso-2,6-diaminopimeloyl-D-alanyl-D-alanine (R05630, EC 2.7.8.13). Catalysed by phospho-N-acetylmuramoyl-pentapeptide-transferase: AM2010_435.
- Undecaprenyl-diphospho-N-acetylmuramoyl-L-alanyl-D-glutamyl-meso-2,6-diaminopimeloyl-D-alanyl-D-alanine <=> Undecaprenyl-diphospho-N-acetylmuramoyl-(N-acetylglucosamine)-L-alanyl-D-glutamyl-meso-2,6-diaminopimeloyl-D-alanyl-D-alanine. Undecaprenyl-diphospho-N-acetylmuramoyl-L-alanyl-D-glutamyl-meso-2,6-diaminopimeloyl-D-alanyl-D-alanine + UDP-N-acetyl-alpha-D-glucosamine <=> Undecaprenyl-diphospho-N-acetylmuramoyl-(N-acetylglucosamine)-L-alanyl-D-glutamyl-meso-2,6-diaminopimeloyl-D-alanyl-D-alanine + UDP (R05032, EC 2.4.1.227). Catalysed by UDP-N-acetylglucosamine--N-acetylmuramyl-(pentapeptide) pyrophosphoryl-undecaprenol N-acetylglucosamine transferase: AM2010_438.
- UDP-glucose <=> D-Glucose 1-phosphate. UDP-glucose + H2O <=> UMP + D-Glucose 1-phosphate (R00287, EC 3.6.1.9). Catalysed by nucleoside triphosphate diphosphatase: AM2010_958.
- Sucrose <=> D-Glucose + D-Fructose. Sucrose + H2O <=> D-Fructose + D-Glucose (R00801, EC 3.2.1.20). Catalysed by alpha-glucosidase: AM2010_211.
- UDP-glucose <=> alpha,alpha'-Trehalose 6-phosphate. UDP-glucose + alpha-D-Glucose 6-phosphate <=> UDP + alpha,alpha'-Trehalose 6-phosphate (R02737, EC 2.4.1.15). Catalysed by trehalose 6-phosphate synthase: AM2010_776.
- alpha,alpha'-Trehalose 6-phosphate <=> alpha,alpha-Trehalose. alpha,alpha'-Trehalose 6-phosphate + H2O <=> alpha,alpha-Trehalose + Orthophosphate (R02778, EC 3.1.3.12). Catalysed by trehalose 6-phosphate phosphatase: AM2010_774.
- Cellobiose <=> D-Glucose. Cellobiose + H2O <=> 2 D-Glucose (R00306, EC 3.2.1.21). Catalysed by beta-glucosidase: AM2010_213, AM2010_2140; beta-glucosidase: AM2010_217.
- Cellodextrin <=> Cellobiose. Cellodextrin + (n-2) H2O <=> (n-2) D-Glucose + Cellobiose (R02887, EC 3.2.1.21). Catalysed by beta-glucosidase: AM2010_213, AM2010_2140; beta-glucosidase: AM2010_217.
- beta-D-Glucoside <=> D-Glucose. beta-D-Glucoside + H2O <=> D-Glucose + ROH (R03527, EC 3.2.1.21). Catalysed by beta-glucosidase: AM2010_213, AM2010_2140; beta-glucosidase: AM2010_217.
- O-Succinyl-L-homoserine <=> L-Homocysteine. O-Succinyl-L-homoserine + Hydrogen sulfide <=> L-Homocysteine + Succinate (R01288, EC 2.5.1.-). Catalysed by O-succinylhomoserine sulfhydrylase: AM2010_489.
- (Indol-3-yl)acetamide <=> Indole-3-acetate. (Indol-3-yl)acetamide + H2O <=> Indole-3-acetate + Ammonia (R03096, EC 3.5.1.4). Catalysed by amidase: AM2010_533.
- 4-Hydroxybenzoyl-CoA <=> 4-Hydroxybenzoate. 4-Hydroxybenzoyl-CoA + H2O <=> 4-Hydroxybenzoate + CoA (R01301, EC 3.1.2.23). Catalysed by 4-hydroxybenzoyl-CoA thioesterase: AM2010_2425.
- 3-Oxoadipate <=> 2-Maleylacetate. 3-Oxoadipate + NAD+ <=> 2-Maleylacetate + NADH + H+ (R02988, EC 1.3.1.32). Catalysed by maleylacetate reductase: AM2010_942.
- 3-Oxoadipate <=> 2-Maleylacetate. 3-Oxoadipate + NADP+ <=> 2-Maleylacetate + NADPH + H+ (R02989, EC 1.3.1.32). Catalysed by maleylacetate reductase: AM2010_942.
- 3,4-Dihydroxyphenylacetaldehyde <=> 3,4-Dihydroxyphenylacetate. 3,4-Dihydroxyphenylacetaldehyde + NAD+ + H2O <=> 3,4-Dihydroxyphenylacetate + NADH + H+ (R03300, EC 1.2.1.39). Catalysed by phenylacetaldehyde dehydrogenase: AM2010_1953.
- L-Formylkynurenine <=> Formylanthranilate. L-Formylkynurenine + H2O <=> Formylanthranilate + L-Alanine (R03936, EC 3.7.1.3). Catalysed by kynureninase: AM2010_2032.
- Anthranilate <=> L-Kynurenine. L-Kynurenine + H2O <=> Anthranilate + L-Alanine (R00987, EC 3.7.1.3). Catalysed by kynureninase: AM2010_2032.
- 3-Hydroxyanthranilate <=> Cinnavalininate. 2 3-Hydroxyanthranilate + 4 Oxygen <=> Cinnavalininate + 2 Superoxide + 2 Hydrogen peroxide + 2 H+ (R02670, EC 1.11.1.21, 1.11.1.6). Catalysed by catalase: AM2010_298; catalase-peroxidase: AM2010_1957.
- Nicotinate D-ribonucleotide <=> Deamino-NAD+. Deamino-NAD+ + H2O <=> AMP + Nicotinate D-ribonucleotide (R03004, EC 3.6.1.22, 3.6.1.9). Catalysed by NAD+ diphosphatase: AM2010_1466; nucleoside triphosphate diphosphatase: AM2010_958.
- Nicotinate D-ribonucleotide <=> Nicotinate D-ribonucleoside. Nicotinate D-ribonucleotide + H2O <=> Nicotinate D-ribonucleoside + Orthophosphate (R03346, EC 3.1.3.5). Catalysed by 5'-nucleotidase: AM2010_2496; 5'/3'-nucleotidase: AM2010_272.
- NAD+ <=> NADP+. ATP + NAD+ <=> ADP + NADP+ (R00104, EC 2.7.1.23). Catalysed by NAD+ kinase: AM2010_1068.
- NAD+ <=> Nicotinamide. NAD+ + Histone N6-acetyl-L-lysine + H2O <=> Nicotinamide + Histone-L-lysine + O-Acetyl-ADP-ribose + H+ (R10633, EC 2.3.1.286). Catalysed by NAD-dependent protein deacetylase/lipoamidase: AM2010_4.
- NAD+ <=> Nicotinamide. NAD+ + Protein N6-acetyl-L-lysine + H2O <=> Nicotinamide + Protein lysine + O-Acetyl-ADP-ribose + H+ (R10634, EC 2.3.1.286). Catalysed by NAD-dependent protein deacetylase/lipoamidase: AM2010_4.
- NAD+ <=> NADP+. NADPH + NAD+ + H+ <=> NADP+ + NADH + H+ (R13176, EC 7.1.1.1). Catalysed by proton-translocating NAD(P)+ transhydrogenase subunit alpha: AM2010_1272, AM2010_1273; proton-translocating NAD(P)+ transhydrogenase subunit beta: AM2010_1271.
- dGDP <=> dGTP. dGTP + Pyruvate <=> dGDP + Phosphoenolpyruvate (R01858, EC 2.7.1.40). Catalysed by pyruvate kinase: AM2010_1975.
- dGDP <=> dGMP. ATP + dGMP <=> ADP + dGDP (R02090, EC 2.7.4.8). Catalysed by guanylate kinase: AM2010_198.
- dCDP <=> dCMP. ATP + dCMP <=> ADP + dCDP (R01665, EC 2.7.4.25). Catalysed by CMP/dCMP kinase: AM2010_634.
- 4-Methyl-2-oxopentanoate <=> L-Leucine. L-Leucine + H2O + NAD+ <=> 4-Methyl-2-oxopentanoate + Ammonia + NADH + H+ (R01088, EC 1.4.1.9). Catalysed by leucine dehydrogenase: AM2010_116, AM2010_742.
- Links Enzyme N6-(lipoyl)lysine + 4-Methyl-2-oxopentanoate and [Dihydrolipoyllysine-residue (2-methylpropanoyl)transferase] S-(3-methylbutanoyl)dihydrolipoyllysine. 4-Methyl-2-oxopentanoate + Enzyme N6-(lipoyl)lysine <=> [Dihydrolipoyllysine-residue (2-methylpropanoyl)transferase] S-(3-methylbutanoyl)dihydrolipoyllysine + CO2 (R01702, EC 1.2.4.4). Catalysed by 2-oxoisovalerate dehydrogenase E1 component subunit alpha: AM2010_1061; 2-oxoisovalerate dehydrogenase E1 component subunit beta: AM2010_1060; 2-oxoisovalerate dehydrogenase E1 component: AM2010_1924.
- (Alginate)n <=> Oligouronide with 4-deoxy-alpha-L-erythro-hex-4-enopyranuronosyl group (R03706, EC 4.2.2.3). Catalysed by poly(beta-D-mannuronate) lyase: AM2010_1737.
- L-Alanine <=> Pyruvate. L-Alanine + NAD+ + H2O <=> Pyruvate + Ammonia + NADH + H+ (R00396, EC 1.4.1.1). Catalysed by alanine dehydrogenase: AM2010_1862, AM2010_2472.
- L-Alanine <=> D-Alanine (R00401, EC 5.1.1.1). Catalysed by alanine racemase: AM2010_914.
- 4-Guanidinobutanamide <=> 4-Guanidinobutanoate. 4-Guanidinobutanamide + H2O <=> 4-Guanidinobutanoate + Ammonia (R03180, EC 3.5.1.4). Catalysed by amidase: AM2010_533.
- Indole <=> L-Tryptophan. L-Serine + Indole <=> L-Tryptophan + H2O (R00674, EC 4.2.1.20). Catalysed by tryptophan synthase alpha chain: AM2010_1207; tryptophan synthase beta chain: AM2010_1206.
- Pyridoxal phosphate <=> Pyridoxamine phosphate. Pyridoxamine phosphate + H2O + Oxygen <=> Pyridoxal phosphate + Ammonia + Hydrogen peroxide (R00277, EC 1.4.3.5). Catalysed by pyridoxamine 5'-phosphate oxidase: AM2010_2173.
- D-Glucono-1,5-lactone <=> D-Glucose. D-Glucose + Ubiquinone <=> D-Glucono-1,5-lactone + Ubiquinol (R06620, EC 1.1.5.2). Catalysed by quinoprotein glucose dehydrogenase: AM2010_1621.
- 2-Dehydro-3-deoxy-D-gluconate <=> (4S)-4,6-Dihydroxy-2,5-dioxohexanoate. 2-Dehydro-3-deoxy-D-gluconate + NAD+ <=> (4S)-4,6-Dihydroxy-2,5-dioxohexanoate + NADH + H+ (R01542, EC 1.1.1.127). Catalysed by 2-dehydro-3-deoxy-D-gluconate 5-dehydrogenase: AM2010_2530.
- O-Phospho-L-serine <=> L-Cysteine. O-Phospho-L-serine + Hydrogen sulfide <=> L-Cysteine + Orthophosphate (R07274, EC 2.5.1.47). Catalysed by cysteine synthase: AM2010_426, AM2010_874.
- Thymidine <=> dTMP. ATP + Thymidine <=> ADP + dTMP (R01567, EC 2.7.1.21). Catalysed by thymidine kinase: AM2010_1560.
- dTTP <=> dTMP. dTTP + H2O <=> dTMP + Diphosphate (R11323, EC 3.6.1.9, 3.6.1.-). Catalysed by nucleoside triphosphate diphosphatase: AM2010_958; nucleoside triphosphate pyrophosphatase: AM2010_1128, AM2010_2248.
- Thymidine <=> dTMP. dTMP + H2O <=> Thymidine + Orthophosphate (R01569, EC 3.1.3.5). Catalysed by 5'-nucleotidase: AM2010_2496; 5'/3'-nucleotidase: AM2010_272.
- 7,8-Diaminononanoate <=> 8-Amino-7-(carboxyamino)nonanoate. 7,8-Diaminononanoate + CO2 <=> 8-Amino-7-(carboxyamino)nonanoate (R12933, EC 6.3.3.3). Catalysed by dethiobiotin synthetase: AM2010_2525.
- 3-Hydroxypimeloyl-CoA <=> 3-Oxopimeloyl-CoA. 3-Hydroxypimeloyl-CoA + NAD+ <=> 3-Oxopimeloyl-CoA + NADH + H+ (R05305, EC 1.1.1.35). Catalysed by 3-hydroxyacyl-CoA dehydrogenase: AM2010_1824.
- Biotin <=> Biotinyl-5'-AMP. ATP + Biotin <=> Diphosphate + Biotinyl-5'-AMP (R01074, EC 6.3.4.15). Catalysed by BirA family transcriptional regulator, biotin operon repressor / biotin---[acetyl-CoA-carboxylase] ligase: AM2010_1293.
- Biotinyl-5'-AMP <=> Holo-[carboxylase]. Biotinyl-5'-AMP + Apo-[carboxylase] <=> AMP + Holo-[carboxylase] (R05145, EC 6.3.4.15). Catalysed by BirA family transcriptional regulator, biotin operon repressor / biotin---[acetyl-CoA-carboxylase] ligase: AM2010_1293.
- HCO3- <=> CO2. HCO3- + H+ <=> CO2 + H2O (R10092, EC 4.2.1.1). Catalysed by carbonic anhydrase: AM2010_971.
- Maltose <=> D-Glucose. Maltose + H2O <=> 2 D-Glucose (R00028, EC 3.2.1.20). Catalysed by alpha-glucosidase: AM2010_211.
- Tetrahydrobiopterin <=> 4a-Hydroxytetrahydrobiopterin. L-Phenylalanine + Tetrahydrobiopterin + Oxygen <=> L-Tyrosine + 4a-Hydroxytetrahydrobiopterin (R07211, EC 1.14.16.1). Catalysed by phenylalanine-4-hydroxylase: AM2010_2630.
- 4a-Hydroxytetrahydrobiopterin <=> Dihydrobiopterin. 4a-Hydroxytetrahydrobiopterin <=> Dihydrobiopterin + H2O (R04734, EC 4.2.1.96). Catalysed by 4a-hydroxytetrahydrobiopterin dehydratase: AM2010_421.
- Tetrahydrobiopterin <=> 7,8-Dihydrobiopterin. Tetrahydrobiopterin + NADP+ <=> 7,8-Dihydrobiopterin + NADPH + H+ (R11765, EC 1.5.1.3). Catalysed by dihydrofolate reductase: AM2010_2147.
- Naringenin <=> Naringenin 7-O-beta-D-glucoside. Naringenin 7-O-beta-D-glucoside + H2O <=> Naringenin + beta-D-Glucose (R13081, EC 3.2.1.21). Catalysed by beta-glucosidase: AM2010_213, AM2010_2140; beta-glucosidase: AM2010_217.
- (S)-4-Hydroxymandelonitrile <=> Dhurrin. Dhurrin + H2O <=> (S)-4-Hydroxymandelonitrile + beta-D-Glucose (R10035, EC 3.2.1.21). Catalysed by beta-glucosidase: AM2010_213, AM2010_2140; beta-glucosidase: AM2010_217.
- 3-Dehydrosphinganine <=> Oxidized ceramide. 3-Dehydrosphinganine + Acyl-CoA <=> Oxidized ceramide + CoA (R13552, EC 2.3.1.-). Catalysed by bacterial ceramide synthase: AM2010_65.
